# Cardiolipin Biosynthesis CL(16:1(9Z)/20:5(5Z,8Z,11Z,14Z,17Z)/20:3(11Z,14Z,17Z)/18:0) (SMP0211265)

Organism: Homo sapiens
Category: Metabolite Pathway / Metabolic

## Description
Cardiolipin (CL) is an important component of the inner mitochondrial membrane where it constitutes about 20% of the total lipid composition. It is essential for the optimal function of numerous enzymes that are involved in mitochondrial energy metabolism (Wikipedia). Cardiolipin biosynthesis occurs mainly in the mitochondria, but there also exists an alternative synthesis route for CDP-diacylglycerol that takes place in the endoplasmic reticulum. This second route may supplement this pathway. All membrane-localized enzymes are coloured dark green in the image. First, dihydroxyacetone phosphate (or glycerone phosphate) from glycolysis is used by the cytosolic enzyme glycerol-3-phosphate dehydrogenase [NAD(+)] to synthesize sn-glycerol 3-phosphate. Second, the mitochondrial outer membrane enzyme glycerol-3-phosphate acyltransferase esterifies an acyl-group to the sn-1 position of sn-glycerol 3-phosphate to form 1-acyl-sn-glycerol 3-phosphate (lysophosphatidic acid or LPA). Third, the enzyme 1-acyl-sn-glycerol-3-phosphate acyltransferase converts LPA into phosphatidic acid (PA or 1,2-diacyl-sn-glycerol 3-phosphate) by esterifying an acyl-group to the sn-2 position of the glycerol backbone. PA is then transferred to the inner mitochondrial membrane to continue cardiolipin synthesis. Fourth, magnesium-dependent phosphatidate cytidylyltransferase catalyzes the conversion of PA into CDP-diacylglycerol. Fifth, CDP-diacylglycerol--glycerol-3-phosphate 3-phosphatidyltransferase synthesizes phosphatidylglycerophosphate (PGP). Sixth, phosphatidylglycerophosphatase and protein-tyrosine phosphatase dephosphorylates PGP to form phosphatidylglycerol (PG). Last, cardiolipin synthase catalyzes the synthesis of cardiolipin by transferring a phosphatidyl group from a second CDP-diacylglycerol to PG. It requires a divalent metal cation cofactor.

## Proteins
Glycerol-3-phosphate dehydrogenase [NAD(+)], cytoplasmic (GPD1, P21695); 1-Acyl-sn-glycerol-3-phosphate acyltransferase epsilon (AGPAT5, Q9NUQ2); Phosphatidate cytidylyltransferase 2 (CDS2, O95674); CDP-diacylglycerol--glycerol-3-phosphate 3-phosphatidyltransferase, mitochondrial (PGS1, Q32NB8); Phosphatidylglycerophosphatase and protein-tyrosine phosphatase 1 (PTPMT1, Q8WUK0); Cardiolipin synthase (CRLS1, Q9UJA2); Glycerol-3-phosphate acyltransferase

## Genes in the diagram
GPAM

## Metabolites
CDP-DG(16:1(9Z)/20:5(5Z,8Z,11Z,14Z,17Z)); Coenzyme A; Cytidine monophosphate; Cytidine triphosphate; Dihydroxyacetone phosphate; Eicosapentaenoyl-CoA; Glycerol 3-phosphate; Hydrogen Ion; LysoPA(16:1(9Z)/0:0); NAD; NADH; PA(16:1(9Z)/20:5(5Z,8Z,11Z,14Z,17Z)); PG(16:0/16:0); PGP(16:1(9Z)/20:5(5Z,8Z,11Z,14Z,17Z)); Phosphate; Pyrophosphate; Water

## Reactions among these elements
1. Dihydroxyacetone phosphate + NADH => Glycerol 3-phosphate + NAD; enzyme: Glycerol-3-phosphate dehydrogenase [NAD(+)], cytoplasmic (GPD1)
2. CDP-DG(16:1(9Z)/20:5(5Z,8Z,11Z,14Z,17Z)) + Glycerol 3-phosphate => PGP(16:1(9Z)/20:5(5Z,8Z,11Z,14Z,17Z)) + Cytidine monophosphate; enzyme: CDP-diacylglycerol--glycerol-3-phosphate 3-phosphatidyltransferase, mitochondrial
3. LysoPA(16:1(9Z)/0:0) + Eicosapentaenoyl-CoA => Coenzyme A + PA(16:1(9Z)/20:5(5Z,8Z,11Z,14Z,17Z)); enzyme: 1-Acyl-sn-glycerol-3-phosphate acyltransferase epsilon

## References
PMID 16678169, PMID 21173190, PMID 22409430, PMID 18238778, PMID 24549054, PMID 7772607, PMID 14702039, PMID 17974005